Path2Models BMID000000142300: Glycine, serine and threonine metabolism
Organism: Chlamydia trachomatis A/7249
10 reactions and 15 genes.
The model assigns no subsystems; reactions are grouped by the KEGG pathway of their KEGG reaction, so a group may be only a fragment of its pathway. Arrows are two-way because the pipeline did not curate directions.

- 3-phospho-D-glycerate <-> 2-phospho-D-glycerate in the intracellular. 2-Phospho-D-glycerate 2,3-phosphomutase (EC 5.4.2.1, 5.4.2.4), encoded by A7249_00774 or MetaCyc_GJU4_763_MONOMER. KEGG R01518.
- ATP + L-aspartate(1-) <-> 4-phosphonato-L-aspartic acid(2-) + ADP in the intracellular. ATP:L-aspartate 4-phosphotransferase (EC 2.7.2.4), encoded by A7249_00386 or MetaCyc_GJU4_383_MONOMER or MetaCyc_GJU4_713_MONOMER. KEGG R00480.
- H(+) + 4-phosphonato-L-aspartic acid(2-) + NADPH <-> L-aspartate 4-semialdehyde + NADP(+) + phosphate in the intracellular. L-Aspartate-4-semialdehyde:NADP+ oxidoreductase (phosphorylating) (EC 1.2.1.11), encoded by A7249_00387 or MetaCyc_GJU4_384_MONOMER. KEGG R02291.
- H(+) + L-aspartate 4-semialdehyde + NADPH <-> L-homoserine zwitterion + NADP(+) in the intracellular. L-homoserine:NADP+ oxidoreductase (EC 1.1.1.3), encoded by MetaCyc_GJU4_383_MONOMER. KEGG R01775.
- H(+) + NADH(2-) + lipoylprotein <-> dihydrolipoylprotein + NAD(+) in the intracellular. dihydrolipoylprotein:NAD+ oxidoreductase (EC 1.8.1.4), encoded by A7249_00597. KEGG R03815.
- NH4(+) + dihydrolipoylprotein + (6R)-5,10-methylenetetrahydrofolate <-> (6S)-5,6,7,8-tetrahydrofolate + S(8)-aminomethyldihydrolipoylprotein in the intracellular. S-aminomethyldihydrolipoylprotein:(6S)-tetrahydrofolate aminomethyltransferase (ammonia-forming) (EC 2.1.2.10), encoded by A7249_00463. KEGG R04125.
- (6R)-5,10-methylenetetrahydrofolate + H2O + glycine <-> L-serine + (6S)-5,6,7,8-tetrahydrofolate in the intracellular. 5,10-Methylenetetrahydrofolate:glycine hydroxymethyltransferase (EC 2.1.2.1), encoded by A7249_00463 or MetaCyc_GJU4_458_MONOMER. KEGG R00945.
- H(+) + CMP + 3-sn-phosphatidyl-L-serine <-> a CDP-diacylglycerol + L-serine in the intracellular. CDP-diacylglycerol:L-serine 3-phosphatidyltransferase (EC 2.7.8.8), encoded by A7249_00889 or MetaCyc_GJU4_879_MONOMER. KEGG R01800.
- H2O + D-glyceraldehyde 3-phosphate + L-tryptophan zwitterion <-> L-serine + (1S,2R)-1-C-(indol-3-yl)glycerol 3-phosphate(2-) in the intracellular. L-serine hydro-lyase [adding 1-C-(indol-3-yl)glycerol 3-phosphate; L-tryptophan and glyceraldehyde-3-phosphate-forming] (EC 4.2.1.20), encoded by A7249_00178 or A7249_00180 or MetaCyc_GJU4_176_MONOMER. KEGG R02722.
- L-serine + glyoxylate <-> glycine + 3-hydroxypyruvate in the intracellular. L-Serine:glyoxylate aminotransferase (EC 2.6.1.45), encoded by A7249_00463. KEGG R00588.

Genes: A7249_00774, MetaCyc_GJU4_763_MONOMER, A7249_00386, MetaCyc_GJU4_383_MONOMER, MetaCyc_GJU4_713_MONOMER, A7249_00463, MetaCyc_GJU4_458_MONOMER, A7249_00387, MetaCyc_GJU4_384_MONOMER, A7249_00597, A7249_00889, MetaCyc_GJU4_879_MONOMER, A7249_00178, A7249_00180, MetaCyc_GJU4_176_MONOMER